ceramide degradation by alpha-oxidation in Phycisphaera mikurensis
Subsystem of Phycisphaera-mikurensis (paromita98/RECONSTRUCTION-OF-GENOME-SCALE-METABOLIC-MODEL), a genome-scale metabolic model of Phycisphaera mikurensis. It holds 57 reactions and 3 genes.

reaction | equation | compartment | EC | gene rule | PMID
2,5-dioxopentanoate:NADP+ 5-oxidoreductase | H2O + NADP + 2,5-Dioxopentanoate <=> 2 H+ + 2-Oxoglutarate + NADPH | cytosol | 1.2.1.26 | NC_017080_1_1053940_1055418 or NC_017080_1_3040676_3042100 | -
Formyl-CoA hydrolase | H2O + Formyl-CoA => 2 H+ + Formate + CoA | cytosol | 3.1.2.10 | - | -
Acetaldehyde:NAD+ oxidoreductase | H2O + NAD + Acetaldehyde => 2 H+ + NADH + Acetate | cytosol | 1.2.1.3, 1.1.1.70 | NC_017080_1_3040676_3042100 | -
3-aminopropanal:NAD+ oxidoreductase | 2 H+ + NADH + beta-Alanine <=> H2O + NAD + 3-Aminopropanal | cytosol | 1.2.1.3, 1.1.1.70 | NC_017080_1_3040676_3042100 | -
Butanoate:CoA ligase (AMP-forming) | ATP + CoA + Butyrate => H+ + AMP + PPi + Butyryl-CoA | cytosol | 6.2.1.3 | - | -
Palmitate:CoA ligase (AMP-forming) | ATP + CoA + Palmitate => H+ + AMP + PPi + Palmitoyl-CoA | cytosol | 6.2.1.3 | - | -
D-Glyceraldehyde:NAD+ oxidoreductase | H2O + NAD + D-Glyceraldehyde => 2 H+ + NADH + Glycerate | cytosol | 1.2.1.3, 1.1.1.70 | NC_017080_1_3040676_3042100 | -
4-Aminobutyraldehyde:NAD+ oxidoreductase | H2O + NADP + 4-Aminobutanal => 2 H+ + NADPH + GABA | cytosol | 1.2.1.3, 1.1.1.70 | NC_017080_1_3040676_3042100 | -
4-aminobutanal:NAD+ 1-oxidoreductase | H2O + NAD + 4-Aminobutanal => 2 H+ + NADH + GABA | cytosol | 1.2.1.3, 1.1.1.70 | NC_017080_1_3040676_3042100 | -
Indole-3-acetaldehyde:NAD+ oxidoreductase | H2O + NAD + Indoleacetaldehyde <=> 2 H+ + NADH + Indoleacetate | cytosol | 1.2.1.3, 1.1.1.70 | NC_017080_1_3040676_3042100 | -
2-Propyn-1-al:NAD+ oxidoreductase | H2O + NAD + 2-Propyn-1-al <=> 2 H+ + NADH + Propynoate | cytosol | 1.2.1.3, 1.1.1.70 | NC_017080_1_3040676_3042100 | -
D-Glucuronolactone:NAD+ oxidoreductase | 2 H2O + NAD + Glucurone => 3 H+ + NADH + D-Glucarate | cytosol | 1.2.1.3, 1.1.1.70 | NC_017080_1_3040676_3042100 | -
4-Trimethylammoniobutanal:NAD+ 1-oxidoreductase | H2O + NAD + 4-Trimethylammoniobutanal <=> 2 H+ + NADH + gamma-butyrobetaine | cytosol | 1.2.1.47 | NC_017080_1_3040676_3042103 | -
3,4-Dihydroxyphenylacetaldehyde:NAD+ oxidoreductase | H2O + NAD + Protocatechuatealdehyde <=> 2 H+ + NADH + Homoprotocatechuate | cytosol | 1.2.1.3, 1.1.1.70 | NC_017080_1_3040676_3042100 | -
(S)-Methylmalonate semialdehyde:NAD+ oxidoreductase | H2O + NAD + 3-Oxo-2-methylpropanoate <=> 2 H+ + NADH + Methylmalonate | cytosol | 1.2.1.3, 1.1.1.70 | NC_017080_1_3040676_3042100 | -
Imidazole acetaldehyde:NAD+ oxidoreductase | H2O + NAD + Imidazole acetaldehyde <=> 2 H+ + NADH + 4-Imidazoleacetate | cytosol | 1.2.1.3, 1.1.1.70 | NC_017080_1_3040676_3042100 | -
3alpha,7alpha-Dihydroxy-5beta-cholestan-26-al:NAD+ oxidoreductase | H2O + NAD + 3alpha,7alpha-Dihydroxy-5beta-cholestan-26-al <=> 2 H+ + NADH + 3alpha,7alpha-Dihydroxy-5beta-cholestanate | cytosol | 1.2.1.3, 1.1.1.70 | NC_017080_1_3040676_3042100 | -
3,4-Dihydroxymandelaldehyde:NAD+ oxidoreductase | H2O + NAD + 3,4-Dihydroxymandelaldehyde <=> 2 H+ + NADH + Dihydroxymandelic acid | cytosol | 1.2.1.3, 1.1.1.70 | NC_017080_1_3040676_3042100 | -
3-Methoxy-4-hydroxyphenylglycolaldehyde:NAD+ oxidoreductase | H2O + NAD + 3-Methoxy-4-hydroxyphenylglycolaldehyde <=> 2 H+ + NADH + Vanillylmandelic acid | cytosol | 1.2.1.3, 1.1.1.70 | NC_017080_1_3040676_3042100 | -
5-Hydroxyindoleacetaldehyde:NAD+ oxidoreductase | H2O + NAD + 5-Hydroxyindoleacetaldehyde <=> 2 H+ + NADH + 5-Hydroxyindoleacetate | cytosol | 1.2.1.3, 1.1.1.70 | NC_017080_1_3040676_3042100 | -
N4-Acetylaminobutanal:NAD+ oxidoreductase | H2O + NAD + N4-Acetylaminobutanal <=> 2 H+ + NADH + 4-Acetamidobutanoate | cytosol | 1.2.1.3, 1.1.1.70 | NC_017080_1_3040676_3042100 | -
Chloroacetaldehyde:NAD+ oxidoreductase | H2O + NAD + 2-Chloroethanal <=> 2 H+ + NADH + Chloroacetic acid | cytosol | 1.2.1.3, 1.1.1.70 | NC_017080_1_3040676_3042100 | -
Aldehyde:NAD+ oxidoreductase | H2O + NAD + Perillaldehyde <=> 2 H+ + NADH + Perillic acid | cytosol | 1.2.1.3, 1.1.1.70 | NC_017080_1_3040676_3042100 | -
FACOAL140(ISO) | ATP + CoA + fa1 => AMP + PPi + fa1coa | cytosol | 6.2.1.3 | - | -
FACOAL150(anteiso) | ATP + CoA + fa4 => AMP + PPi + fa4coa | cytosol | 6.2.1.3 | - | -
FACOAL150(ISO) | ATP + CoA + fa3 => AMP + PPi + fa3coa | cytosol | 6.2.1.3 | - | -
FACOAL160(ISO) | ATP + CoA + fa6 => AMP + PPi + fa6coa | cytosol | 6.2.1.3 | - | -
FACOAL170(anteiso) | ATP + CoA + fa12 => AMP + PPi + fa12coa | cytosol | 6.2.1.3 | - | -
FACOAL170(ISO) | ATP + CoA + fa11 => AMP + PPi + fa11coa | cytosol | 6.2.1.3 | - | -
acyl-coenzyme A ligase | ATP + CoA + Myristic acid => H+ + AMP + PPi + Myristoyl-CoA | cytosol | 6.2.1.3 | - | -
fatty-acid-CoA ligase (decanoate transport via vectoral Co-A coupling) | ATP [cytosol] + CoA [cytosol] + H+ [extracellular space] + Decanoate [extracellular space] => 2 H+ [cytosol] + AMP [cytosol] + PPi [cytosol] + Decanoyl-CoA [cytosol] | several | 6.2.1.3 | - | -
fatty-acid-CoA ligase (dodecanoate transport via vectoral Co-A coupling) | ATP [cytosol] + CoA [cytosol] + H+ [extracellular space] + ddca [extracellular space] => 2 H+ [cytosol] + AMP [cytosol] + PPi [cytosol] + Lauroyl-CoA [cytosol] | several | 6.2.1.3 | - | -
fatty-acid-CoA ligase (tetradecanoate transport via vectoral Co-A coupling) | ATP [cytosol] + CoA [cytosol] + H+ [extracellular space] + Myristic acid [extracellular space] => 2 H+ [cytosol] + AMP [cytosol] + PPi [cytosol] + Myristoyl-CoA [cytosol] | several | 6.2.1.3 | - | -
fatty-acid-CoA ligase (tetradecenoate transport via vectoral Co-A coupling) | ATP [cytosol] + CoA [cytosol] + H+ [extracellular space] + tetradecenoate [extracellular space] => H+ [cytosol] + AMP [cytosol] + PPi [cytosol] + Tetradecenoyl-CoA [cytosol] | several | 6.2.1.3 | - | -
fatty-acid-CoA ligase (hexadecanoate transport via vectoral Co-A coupling) | ATP [cytosol] + CoA [cytosol] + H+ [extracellular space] + Palmitate [extracellular space] => 2 H+ [cytosol] + AMP [cytosol] + PPi [cytosol] + Palmitoyl-CoA [cytosol] | several | 6.2.1.3 | - | -
fatty-acid-CoA ligase (hexadecenoate transport via vectoral Co-A coupling) | ATP [cytosol] + CoA [cytosol] + H+ [extracellular space] + hexadecenoate [extracellular space] => H+ [cytosol] + AMP [cytosol] + PPi [cytosol] + Hexadecenoyl-CoA [cytosol] | several | 6.2.1.3 | - | -
fatty-acid-CoA ligase (octadecanoate transport via vectoral Co-A coupling) | ATP [cytosol] + CoA [cytosol] + H+ [extracellular space] + ocdca [extracellular space] => 2 H+ [cytosol] + AMP [cytosol] + PPi [cytosol] + strcoa [cytosol] | several | 6.2.1.3 | - | -
fatty-acid-CoA ligase (octadecenoate transport via vectoral Co-A coupling) | ATP [cytosol] + CoA [cytosol] + H+ [extracellular space] + octadecenoate [extracellular space] => H+ [cytosol] + AMP [cytosol] + PPi [cytosol] + Octadecenoyl-CoA [cytosol] | several | 6.2.1.3 | - | -
fatty-acid-CoA ligase (hexanoate transport via vectoral Co-A coupling) | ATP [cytosol] + CoA [cytosol] + H+ [extracellular space] + Hexanoate [extracellular space] => 2 H+ [cytosol] + AMP [cytosol] + PPi [cytosol] + Hexanoyl-CoA [cytosol] | several | 6.2.1.3 | - | -
fatty-acid-CoA ligase (octanoate transport via vectoral Co-A coupling) | ATP [cytosol] + CoA [cytosol] + H+ [extracellular space] + octanoate [extracellular space] => 2 H+ [cytosol] + AMP [cytosol] + PPi [cytosol] + Octanoyl-CoA [cytosol] | several | 6.2.1.3 | - | -
fatty-acid--CoA ligase (octadecynoate) | ATP + CoA + octadecynoate => AMP + PPi + Octadecynoyl-CoA | cytosol | 6.2.1.3 | - | -
acyl-coenzyme A ligase | ATP + CoA + ocdca => H+ + AMP + PPi + strcoa | cytosol | 6.2.1.3 | - | -
acyl-coenzyme A ligase | ATP + CoA + ddca => H+ + AMP + PPi + Lauroyl-CoA | cytosol | 6.2.1.3 | - | -
fatty-acid--CoA ligase (decanoate), peroxisomal | ATP + CoA + Decanoate => H+ + AMP + PPi + Decanoyl-CoA | cytosol | 6.2.1.3 | - | -
1-octanal dehydrogenase (NAD+) | H2O + NAD + octanal <=> 2 H+ + NADH + octanoate | cytosol | 1.2.1.3, 1.1.1.70 | NC_017080_1_3040676_3042100 | -
octanoyl-CoA ligase | ATP + CoA + octanoate => H+ + AMP + PPi + Octanoyl-CoA | cytosol | 6.2.1.3 | - | -
fatty aldehyde dehydrogenase | H2O + NAD + 1-Octanal <=> 2 H+ + NADH + octanoate | cytosol | 1.2.1.3, 1.1.1.70 | NC_017080_1_3040676_3042100 | -
fatty-acid--CoA ligase (Iso-C16:1) | ATP + CoA + Fatty acid (Iso-C16:1) <=> H+ + AMP + PPi + Iso-C16:1 CoA | cytosol | 6.2.1.3 | - | -
fatty-acid--CoA ligase (anteiso-C17:1) | ATP + CoA + Fatty acid (Anteiso-C17:1) <=> H+ + AMP + PPi + Anteiso-C17:1 CoA | cytosol | 6.2.1.3 | - | -
fatty-acid--CoA ligase (Iso-C17:1) | ATP + CoA + Fatty acid (Iso-C17:1) <=> H+ + AMP + PPi + Iso-C17:1 CoA | cytosol | 6.2.1.3 | - | -
fatty-acid--CoA ligase (Iso-C14:0) | ATP + CoA + fa1 => AMP + PPi + Iso-C14:0 CoA | cytosol | 6.2.1.3 | - | -
fatty-acid--CoA ligase (anteiso-C15:0) | ATP + CoA + fa4 => AMP + PPi + Anteiso-C15:0 CoA | cytosol | 6.2.1.3 | - | -
fatty-acid--CoA ligase (Iso-C15:0) | ATP + CoA + fa3 => AMP + PPi + Iso-C15:0 CoA | cytosol | 6.2.1.3 | - | -
fatty-acid--CoA ligase (Iso-C16:0) | ATP + CoA + fa6 => AMP + PPi + Iso-C16:0 CoA | cytosol | 6.2.1.3 | - | -
fatty-acid--CoA ligase (Iso-C17:0) | ATP + CoA + fa11 => AMP + PPi + Iso-C17:0 CoA | cytosol | 6.2.1.3 | - | -
acyl coa transferase (c18:1(c9)) | ATP + CoA + Oleate => H+ + AMP + PPi + cis-octadec-9-enoyl-coa | cytosol | 6.2.1.3 | - | -
3-Butyn-1-al:NAD+ oxidoreductase | H2O + NAD + 3-Butyn-1-al <=> 2 H+ + NADH + 3-Butynoate | cytosol | 1.2.1.3, 1.1.1.70 | NC_017080_1_3040676_3042100 | -